One subsystem of AGORA2 Escherichia coli P0304777 13, a genome-scale metabolic model of Escherichia coli P0304777 13, version 2.01: 22 reactions and 28 genes.

1. Aminoacetone:Oxygen Oxidoreductase (Deaminating) (Flavin-Containing), EC 1.4.3.21, 1.4.3.4, 1.4.3.6
   ammonioacetone + Water + O2 → Hydrogen peroxide + methylglyoxal + Ammonium  (cytosol)
   Genes: ECP030477713_RS07750

2. aspartate kinase, irreversible
   L-aspartate + ATP → 4-Phospho-L-aspartate + ADP  (cytosol)
   Genes: 1116174.3.4210.peg or 1116174.3.4297.peg or 1116174.3.4776.peg

3. aspartate-semialdehyde dehydrogenase, EC 1.2.1.11
   L-Aspartate 4-semialdehyde + Nicotinamide adenine dinucleotide phosphate + hydrogenphosphate ⇌ 4-Phospho-L-aspartate + proton + Nicotinamide adenine dinucleotide phosphate - reduced  (cytosol)
   Genes: 1116174.3.2490_2.peg or 1116174.3.3645_2.peg

4. choline dehydrogenase, EC 1.1.1.-, 1.1.1.1
   Choline + Nicotinamide adenine dinucleotide → betaine aldehyde + proton + Nicotinamide adenine dinucleotide - reduced  (cytosol)
   Genes: ECP030477713_RS01640

5. betaine-aldehyde dehydrogenase, EC 1.2.1.8
   betaine aldehyde + Water + Nicotinamide adenine dinucleotide → glycine betaine + 2 proton + Nicotinamide adenine dinucleotide - reduced  (cytosol)
   Genes: ECP030477713_RS01645

6. betaine-aldehyde dehydrogenase, EC 1.2.1.8
   betaine aldehyde + Water + Nicotinamide adenine dinucleotide phosphate → glycine betaine + 2 proton + Nicotinamide adenine dinucleotide phosphate - reduced  (cytosol)
   Genes: ECP030477713_RS01645

7. homoserine dehydrogenase (NADH), EC 1.1.1.3
   L-homoserine + Nicotinamide adenine dinucleotide ⇌ L-Aspartate 4-semialdehyde + proton + Nicotinamide adenine dinucleotide - reduced  (cytosol)
   Genes: 1116174.3.4210_1.peg or 1116174.3.4776_1.peg

8. homoserine dehydrogenase (NADPH), EC 1.1.1.3
   L-homoserine + Nicotinamide adenine dinucleotide phosphate ⇌ L-Aspartate 4-semialdehyde + proton + Nicotinamide adenine dinucleotide phosphate - reduced  (cytosol)
   Genes: 1116174.3.4210.peg or 1116174.3.4776.peg

9. homoserine kinase, EC 2.7.1.39
   ATP + L-homoserine → ADP + proton + O-phosphonato-L-homoserine(2-)  (cytosol)
   Genes: 1116174.3.4777_6.peg

10. Threonine Synthase, EC 4.2.3.1
   Water + O-phosphonato-L-homoserine(2-) → hydrogenphosphate + L-threonine  (cytosol)
   Genes: 1116174.3.4778.peg

11. Threonine aldolase
   L-threonine → Acetaldehyde + Glycine  (cytosol)
   Genes: 1116174.3.953.peg

12. glycine-cleavage complex, EC 1.4.4.2
   Glycine + proton + Lipoylprotein → S-Aminomethyldihydrolipoylprotein + Carbon dioxide  (cytosol)
   Genes: ECP030477713_RS15890

13. glycine cleavage complex, EC 2.1.2.10
   S-Aminomethyldihydrolipoylprotein + 5,6,7,8-Tetrahydrofolate → Dihydrolipolprotein + 5,10-Methylenetetrahydrofolate + Ammonium  (cytosol)
   Genes: ECP030477713_RS15900 and ECP030477713_RS15895

14. glycine-cleavage complex, EC 1.8.1.4
   Dihydrolipolprotein + Nicotinamide adenine dinucleotide → proton + Lipoylprotein + Nicotinamide adenine dinucleotide - reduced  (cytosol)
   Genes: ECP030477713_RS00595 or (ECP030477713_RS15895 and ECP030477713_RS15890) or (unknown gene and ECP030477713_RS15895 and unknown gene)

15. Glycine Hydroxymethyltransferase, Reversible, EC 2.1.2.1
   L-serine + 5,6,7,8-Tetrahydrofolate ⇌ Glycine + Water + 5,10-Methylenetetrahydrofolate  (cytosol)
   Genes: 1116174.3.2708.peg

16. glycine C-acetyltransferase, EC 2.3.1.29
   Acetyl-CoA + Glycine ⇌ L-2-amino-3-oxobutanoic acid + Coenzyme A  (cytosol)
   Genes: 1116174.3.3229_5.peg or 1116174.3.3828_4.peg

17. L-threonine dehydrogenase, EC 1.1.1.103
   Nicotinamide adenine dinucleotide + L-threonine → L-2-amino-3-oxobutanoic acid + proton + Nicotinamide adenine dinucleotide - reduced  (cytosol)
   Genes: 1116174.3.3827.peg

18. L-Threonine Deaminase, EC 4.3.1.19
   L-threonine → 2-Oxobutanoate + Ammonium  (cytosol)
   Genes: 1116174.3.3382_2.peg or 1116174.3.4037_3.peg

19. 3-Phospho-D-glycerateNAD+ 2-oxidoreductase, EC 1.1.1.95
   3-Phospho-D-glycerate + Nicotinamide adenine dinucleotide ⇌ 3-phosphonatooxypyruvate(3-) + proton + Nicotinamide adenine dinucleotide - reduced  (cytosol)
   Genes: 1116174.3.1170.peg

20. Phosphoserine Transaminase, EC 2.6.1.52
   3-phosphonatooxypyruvate(3-) + L-glutamate → 2-Oxoglutarate + O-Phospho-L-serine  (cytosol)
   Genes: 1116174.3.992_2.peg

21. Phosphoserine Phosphatase (L-Serine), EC 3.1.3.3
   Water + O-Phospho-L-serine → hydrogenphosphate + L-serine  (cytosol)
   Genes: 1116174.3.2717_6.peg or 1116174.3.4759_4.peg

22. d_Serine deaminase, EC 4.3.1.18
   D-serine → Ammonium + Pyruvate  (cytosol)
   Genes: ECP030477713_RS12820

Subsystem: Glycine, serine, alanine, and threonine metabolism